One subsystem of workspace (SysBioChalmers/LiverCellMetabolismSimulation), a genome-scale metabolic model of Homo sapiens: 32 reactions and 10 genes.

reaction | equation | compartment | EC | gene rule | PMID
HMR_2117 | H+ + NADPH + O2 + vitamin D3 => calcidiol + H2O + NADP+ | mitochondrion | 1.14.13.- | CYP2E1 or CYP27A1 | -
HMR_2130 | 23s,25-dihydroxyvitamin D3 + H2O + NADP+ <=> calcidiol + H+ + NADPH + O2 | mitochondrion | 1.14.13.- | COQ6 or CYP2E1 or CYP4V2 | -
HMR_2138 | calcidiol + H+ + NADPH + O2 => (24R)-24,25-dihydroxycalciol + H2O + NADP+ | mitochondrion | 1.14.13.126 | CYP24A1 | -
HMR_2140 | (24R)-24,25-dihydroxycalciol + H+ + NADH + O2 => calcitetrol + H2O + NAD+ | mitochondrion | 1.14.13.126 | CYP24A1 | -
HMR_2143 | calcitetrol + NADPH + O2 => 24-oxo-1alpha,25-dihydroxyvitamin D3 + H+ + H2O + NADP+ | mitochondrion | 1.14.13.- | COQ6 or CYP2E1 or CYP4V2 | -
HMR_2145 | 24-oxo-1alpha,25-dihydroxyvitamin D3 + H+ + NADPH + O2 => 24-oxo-1alpha,23,25-trihydroxyvitamin D3 + H2O + NADP+ | mitochondrion | 1.14.13.- | COQ6 or CYP2E1 or CYP4V2 | -
HMR_8006 | (24R)-24,25-dihydroxycalciol + H+ + NADPH + O2 => calcitetrol + H2O + NADP+ | mitochondrion | - | - | -
HMR_8008 | calcidiol + H+ + NADPH + O2 => calcitriol + H2O + NADP+ | mitochondrion | - | CYP27B1 | -
HMR_2128 | calcitriol + H+ + NADPH + O2 => calcitroic acid + H2O + NADP+ | mitochondrion | 1.14.13.126 | CYP24A1 | -
HMR_2132 | 23s,25-dihydroxyvitamin D3 + H+ + NADH + O2 => 23S,25,26-trihydroxyvitamin D3 + H2O + NAD+ | mitochondrion | 1.14.13.- | COQ6 or CYP2E1 or CYP4V2 | -
HMR_2134 | 23S,25,26-trihydroxyvitamin D3 + O2 => 25-hydroxyvitamin D3-26,23-lactol + H2O2 | mitochondrion | 1.14.13.- | COQ6 or CYP2E1 or CYP4V2 | -
HMR_2136 | 25-hydroxyvitamin D3-26,23-lactol + O2 => 25-hydroxyvitamin D3-26,23-lactone + H2O2 | mitochondrion | 1.14.13.- | COQ6 or CYP2E1 or CYP4V2 | -
HMR_7996 | H+ + NADPH + O2 + vitamin D2 => 25-hydroxyvitamin D2 + H2O + NADP+ | mitochondrion | 1.14.13.15 | CYP27A1 | -
HMR_7999 | 25-hydroxyvitamin D2 + H+ + NADPH + O2 => 24R,25-dihyoxyvitamin D2 + H2O + NADP+ | mitochondrion | 1.14.13.126 | CYP24A1 | -
HMR_8003 | 24R,25-dihyoxyvitamin D2 + H+ + NADPH + O2 => 1-alpha,24R,25-trihydroxyvitamin D2 + H2O + NADP+ | mitochondrion | - | - | -
HMR_8004 | 25-hydroxyvitamin D2 + H+ + NADPH + O2 => 1-alpha,25-dihydroxyvitamin D2 + H2O + NADP+ | mitochondrion | - | CYP27B1 | -
HMR_8005 | 1-alpha,25-dihydroxyvitamin D2 + H+ + NADPH + O2 => 1-alpha,24R,25-trihydroxyvitamin D2 + H2O + NADP+ | mitochondrion | - | - | -
HMR_8012 | lumisterol 3 <=> previtamin D3 | cytosol | - | - | -
HMR_8011 | previtamin D3 <=> provitamin D3 | cytosol | - | - | -
HMR 2114 | provitamin D3 => vitamin D3 | cytosol | - | - | -
HMR_2115 | H+ + NADPH + O2 + vitamin D3 => calcidiol + H2O + NADP+ | cytosol | 1.14.13.159 | CYP2R1 | -
HMR_2118 | calcidiol + H+ + NADPH + O2 => calcitriol + H2O + NADP+ | cytosol | 1.14.13.13 | LRP2 or CUBN or CYP27B1 or GC | -
HMR_2129 | calcidiol + H+ + NADPH + O2 => 23s,25-dihydroxyvitamin D3 + H2O + NADP+ | cytosol | 1.14.13.- | COQ6 or CYP2E1 or CYP4V2 | -
HMR_2131 | 23s,25-dihydroxyvitamin D3 + H+ + NADH + O2 => 23S,25,26-trihydroxyvitamin D3 + H2O + NAD+ | cytosol | 1.14.13.- | COQ6 or CYP2E1 or CYP4V2 | -
HMR_2133 | 23S,25,26-trihydroxyvitamin D3 + O2 => 25-hydroxyvitamin D3-26,23-lactol + H2O2 | cytosol | 1.14.13.- | COQ6 or CYP2E1 or CYP4V2 | -
HMR_2135 | 25-hydroxyvitamin D3-26,23-lactol + O2 => 25-hydroxyvitamin D3-26,23-lactone + H2O2 | cytosol | 1.14.13.- | COQ6 or CYP2E1 or CYP4V2 | -
HMR_2137 | calcidiol + H+ + NADPH + O2 => (24R)-24,25-dihydroxycalciol + H2O + NADP+ | cytosol | 1.14.13.126 | CYP24A1 | -
HMR_2139 | (24R)-24,25-dihydroxycalciol + H+ + NADH + O2 => calcitetrol + H2O + NAD+ | cytosol | 1.14.13.126 | CYP24A1 | -
HMR_2142 | calcitetrol + NADPH + O2 => 24-oxo-1alpha,25-dihydroxyvitamin D3 + H+ + H2O + NADP+ | cytosol | 1.14.13.- | COQ6 or CYP2E1 or CYP4V2 | -
HMR_2144 | 24-oxo-1alpha,25-dihydroxyvitamin D3 + H+ + NADPH + O2 => 24-oxo-1alpha,23,25-trihydroxyvitamin D3 + H2O + NADP+ | cytosol | 1.14.13.- | COQ6 or CYP2E1 or CYP4V2 | -
HMR_8014 | previtamin D3 <=> vitamin D3 | cytosol | - | - | -
HMR_8013 | previtamin D3 <=> tachysterol 3 | cytosol | - | - | -

Subsystem: Vitamin D metabolism